Tyrosine metabolism in Escherichia coli H397
Subsystem of AGORA2 Escherichia coli H397, a genome-scale metabolic model of Escherichia coli H397, version 2.01. It holds 9 reactions and 23 genes.

1. 3, 4-Dihydroxyphenylethyleneglycol:NAD+ Oxidoreductase, EC 1.1.1.1
   3,4-Dihydroxymandelaldehyde + H+ + NADH <-> 3,4-Dihydroxyphenylethyleneglycol + NAD+  (cytosol)
   Genes: ESPG_RS03560 or ESPG_RS02140 or ESPG_RS17060 or WP_000645197.1 or WP_000061766.1 or ESPG_RS12705 or WP_001362788.1 or ESPG_RS15615 or WP_000737377.1 or WP_000234743.1 or ESPG_RS10585 or WP_001058819.1 or WP_000135343.1 or ESPG_RS18560
   Rhea 31150; KEGG R04880; MetaNetX MNXR94833

2. Arogenate dehydrogenase (NAD+), EC 1.3.1.43
   L-Arogenate + NAD+ <-> CO2 + NADH + L-tyrosine  (cytosol)
   Genes: 656398.3.3344_10_23.peg
   MetaNetX MNXR7251

3. 2-iminoacetate synthase
   S-Adenosyl-L-methionine + NADPH + L-tyrosine <-> 5-Deoxyadenosine + H+ + Iminoglycine + L-methionine + NADP+ + p-Cresol  (cytosol)
   Genes: 656398.3.5088.peg

4. Tyrosine Transaminase, EC 2.6.1.1, 2.6.1.5, 2.6.1.57, 2.6.1.9
   2-Oxoglutarate + L-tyrosine <-> 3-(4-hydroxyphenyl)pyruvate + L-glutamate  (cytosol)
   Genes: 656398.3.2143_16_21.peg or 656398.3.2143_16_21.peg or 656398.3.3277_16.peg or 656398.3.658_20.peg
   KEGG R00734; MetaNetX MNXR105000

5. 4-Hydroxyphenylpyruvate:oxygen oxidoreductase (decarboxylating)
   2 3-(4-hydroxyphenyl)pyruvate + O2 -> 2 4-hydroxyphenylacetate + 2 CO2  (cytosol)
   Genes: WP_000815373.1

6. 3-Maleylpyruvate cis-trans-isomerase
   Maleylpyruvate <-> 3-Fumarylpyruvate  (cytosol)
   Genes: WP_000861334.1

7. prephenate dehydrogenase, EC 1.3.1.12
   NAD+ + Prephenate -> 3-(4-hydroxyphenyl)pyruvate + CO2 + NADH  (cytosol)
   Genes: 656398.3.3344_10_23.peg
   MetaNetX MNXR4402

8. PrephenateNADP+ oxidoreductase(decarboxylating), EC 1.3.1.13
   NADP+ + Prephenate -> 3-(4-hydroxyphenyl)pyruvate + CO2 + NADPH  (cytosol)
   Genes: ESPG_RS08765
   MetaNetX MNXR4403

9. ATP:[protein]-L-tyrosine O-phosphotransferase (receptor-type)
   ATP + H+ + Protein tyrosine <-> Protein Tyrosine Phosphate + ADP  (cytosol)
   Genes: WP_000236931.1